# Cardiolipin Biosynthesis CL(14:0/i-17:0/a-21:0/a-25:0) (SMP0203900)

Organism: Homo sapiens
Category: Metabolite Pathway / Metabolic

## Summary
Cardiolipin (CL) is an important component of the inner mitochondrial membrane where it constitutes about 20% of the total lipid composition. It is essential for the optimal function of numerous enzymes that are involved in mitochondrial energy metabolism (Wikipedia). Cardiolipin biosynthesis occurs mainly in the mitochondria, but there also exists an alternative synthesis route for CDP-diacylglycerol that takes place in the endoplasmic reticulum. This second route may supplement this pathway. All membrane-localized enzymes are coloured dark green in the image. First, dihydroxyacetone phosphate (or glycerone phosphate) from glycolysis is used by the cytosolic enzyme glycerol-3-phosphate dehydrogenase [NAD(+)] to synthesize sn-glycerol 3-phosphate. Second, the mitochondrial outer membrane enzyme glycerol-3-phosphate acyltransferase esterifies an acyl-group to the sn-1 position of sn-glycerol 3-phosphate to form 1-acyl-sn-glycerol 3-phosphate (lysophosphatidic acid or LPA). Third, the enzyme 1-acyl-sn-glycerol-3-phosphate acyltransferase converts LPA into phosphatidic acid (PA or 1,2-diacyl-sn-glycerol 3-phosphate) by esterifying an acyl-group to the sn-2 position of the glycerol backbone. PA is then transferred to the inner mitochondrial membrane to continue cardiolipin synthesis. Fourth, magnesium-dependent phosphatidate cytidylyltransferase catalyzes the conversion of PA into CDP-diacylglycerol. Fifth, CDP-diacylglycerol--glycerol-3-phosphate 3-phosphatidyltransferase synthesizes phosphatidylglycerophosphate (PGP). Sixth, phosphatidylglycerophosphatase and protein-tyrosine phosphatase dephosphorylates PGP to form phosphatidylglycerol (PG). Last, cardiolipin synthase catalyzes the synthesis of cardiolipin by transferring a phosphatidyl group from a second CDP-diacylglycerol to PG. It requires a divalent metal cation cofactor.

## Proteins
Glycerol-3-phosphate dehydrogenase [NAD(+)], cytoplasmic (GPD1, P21695); 1-Acyl-sn-glycerol-3-phosphate acyltransferase epsilon (AGPAT5, Q9NUQ2); Phosphatidate cytidylyltransferase 2 (CDS2, O95674); CDP-diacylglycerol--glycerol-3-phosphate 3-phosphatidyltransferase, mitochondrial (PGS1, Q32NB8); Phosphatidylglycerophosphatase and protein-tyrosine phosphatase 1 (PTPMT1, Q8WUK0); Cardiolipin synthase (CRLS1, Q9UJA2); Glycerol-3-phosphate acyltransferase

## Genes in the diagram
GPAM

## Metabolites
CDP-DG(a-21:0/a-25:0); Coenzyme A; Cytidine monophosphate; Cytidine triphosphate; Dihydroxyacetone phosphate; Glycerol 3-phosphate; Hydrogen Ion; Isoheptadecanoyl-CoA; LysoPA(14:0/0:0); NAD; NADH; PA(14:0/i-17:0); PG(16:0/16:0); Phosphate; Pyrophosphate; Tetradecanoyl-CoA ; Water

## Reactions among these elements
1. Dihydroxyacetone phosphate + NADH => Glycerol 3-phosphate + NAD; enzyme: Glycerol-3-phosphate dehydrogenase [NAD(+)], cytoplasmic (GPD1)
2. Tetradecanoyl-CoA  + Glycerol 3-phosphate => Coenzyme A + LysoPA(14:0/0:0); enzyme: Glycerol-3-phosphate acyltransferase (GPAM), glycerol-3-phosphate acyltransferase

## References
PMID 16678169, PMID 21173190, PMID 22409430, PMID 18238778, PMID 16460752, PMID 24549054, PMID 7772607, PMID 14702039, PMID 17974005